One subsystem of AGORA2 Klebsiella pneumoniae subsp pneumoniae WGLW1, a genome-scale metabolic model of Klebsiella pneumoniae subsp pneumoniae WGLW1, version 2.01: 22 reactions and 21 genes.
Reactions are grouped by the subsystem they have in other AGORA2 strains.

- 2-Octaprenyl-3-methyl-6-methoxy-1,4-benzoquinone + Nicotinamide adenine dinucleotide phosphate - reduced + O2 → Water + Nicotinamide adenine dinucleotide phosphate + 2-Octaprenyl-3-methyl-5-hydroxy-6-methoxy-1,4-benzoquinone in the cytoplasm. oxidoreductase (EC 1.14.13.-), encoded by HMPREF1305_RS08140 or WP_004176870.1.
- S-Adenosyl-L-methionine + 2-Octaprenyl-3-methyl-5-hydroxy-6-methoxy-1,4-benzoquinone ⇌ S-Adenosyl-L-homocysteine + Ubiquinone-8 in the cytoplasm. 3-demethylubiquinone-9 3-o-methyltransferase (EC 2.1.1.64), encoded by HMPREF1305_RS17865.
- chorismate → 4-hydroxybenzoate + Pyruvate in the cytoplasm. Chorismate pyruvate lyase (EC 4.1.3.40), encoded by HMPREF1305_RS02055 or WP_002884807.1.
- 4-hydroxybenzoate + all-trans-Octaprenyl diphosphate → 3-Octaprenyl-4-hydroxybenzoate + Diphosphate in the cytoplasm. Hydroxybenzoate octaprenyltransferase (EC 2.5.1.39), encoded by HMPREF1305_RS02060.
- 3-Octaprenyl-4-hydroxybenzoate + proton → 2-Octaprenylphenol + Carbon dioxide in the cytoplasm. Octaprenyl-hydroxybenzoate decarboxylase (EC 4.1.1.-), encoded by HMPREF1305_RS01650 or HMPREF1305_RS20130 or HMPREF1305_RS18160.
- 2-Octaprenylphenol + proton + Nicotinamide adenine dinucleotide phosphate - reduced + O2 → 2-Octaprenyl-6-hydroxyphenol + Water + Nicotinamide adenine dinucleotide phosphate in the cytoplasm. R04987 (EC 1.14.13.-), encoded by HMPREF1305_RS01620.
- 2-Octaprenyl-6-hydroxyphenol + S-Adenosyl-L-methionine → 2-Octaprenyl-6-methoxyphenol + S-Adenosyl-L-homocysteine + proton in the cytoplasm. 2-octaprenyl-6-hydroxyphenol methylase (EC 2.1.1.222, 2.1.1.64), encoded by HMPREF1305_RS17865.
- 2-Octaprenyl-6-methoxyphenol + O2 → 2-Octaprenyl-6-methoxy-1,4-benzoquinone + Water in the cytoplasm. 2-octaprenyl-6-methoxyphenol hydroxylase (EC 1.14.13.-), encoded by HMPREF1305_RS21345.
- 2-Octaprenyl-6-methoxyphenol + 2 ATP + 3 Water + Nicotinamide adenine dinucleotide → 2-Octaprenyl-6-methoxy-1,4-benzoquinol + 2 ADP + 3 proton + Nicotinamide adenine dinucleotide - reduced + 2 hydrogenphosphate in the cytoplasm. 2-octaprenyl-6-methoxyphenol hydroxylase (anaerobic) (EC 1.14.13.-), no gene assigned.
- 2-Octaprenyl-6-methoxy-1,4-benzoquinol + S-Adenosyl-L-methionine → 2-Octaprenyl-3-methyl-6-methoxy- 1,4-benzoquinol + S-Adenosyl-L-homocysteine + proton in the cytoplasm. 2-Octaprenyl-6-methoxy-benzoquinol methylase (EC 2.1.1.201), no gene assigned.
- 2-Octaprenyl-3-methyl-6-methoxy- 1,4-benzoquinol + 2 ATP + 3 Water + Nicotinamide adenine dinucleotide → 2-Octaprenyl-3-methyl-5-hydroxy-6-methoxy-1,4-benzoquinol + 2 ADP + 3 proton + Nicotinamide adenine dinucleotide - reduced + 2 hydrogenphosphate in the cytoplasm. 2-Octaprenyl-3-methyl-6-methoxy-1,4-benzoquinol hydroxylase (anaerobic) (EC 1.14.13.-), no gene assigned.
- 2-Octaprenyl-3-methyl-5-hydroxy-6-methoxy-1,4-benzoquinol + S-Adenosyl-L-methionine → S-Adenosyl-L-homocysteine + proton + Ubiquinol-8 in the cytoplasm. 3-Dimethylubiquinonol 3-methyltransferase (EC 2.1.1.64), no gene assigned.
- 2-Octaprenylphenol + 2 ATP + 3 Water + Nicotinamide adenine dinucleotide → 2-Octaprenyl-6-hydroxyphenol + 2 ADP + 3 proton + Nicotinamide adenine dinucleotide - reduced + 2 hydrogenphosphate in the cytoplasm. 2-Octaprenylphenol hydroxylase (anaerobic), no gene assigned.
- chorismate ⇌ Isochorismate in the cytoplasm. isochorismate synthase (EC 5.4.99.6), encoded by HMPREF1305_RS17975 or HMPREF1305_RS07750 or HMPREF1305_RS17975 or HMPREF1305_RS17975.
- 2-Oxoglutarate + proton + Isochorismate → 2-Succinyl-5-enolpyruvyl-6-hydroxy-3-cyclohexene-1-carboxylate + Carbon dioxide in the cytoplasm. 2-succinyl-5-enolpyruvyl-6-hydroxy-3-cyclohexene-1-carboxylic-acid synthase (EC 2.2.1.9), encoded by HMPREF1305_RS17970 or WP_004175015.1.
- 2-Succinyl-5-enolpyruvyl-6-hydroxy-3-cyclohexene-1-carboxylate → 2-Succinyl-6-hydroxy-2,4-cyclohexadiene-1-carboxylate + Pyruvate in the cytoplasm. 2-succinyl-6-hydroxy-2,4-cyclohexadiene-1-carboxylate synthase (EC 4.2.99.20), encoded by HMPREF1305_RS17965 or WP_004175016.1.
- 2-Succinyl-6-hydroxy-2,4-cyclohexadiene-1-carboxylate → Water + o-Succinylbenzoate in the cytoplasm. O-succinylbenzoate-CoA synthase (EC 4.2.1.-), encoded by WP_004175019.1 or HMPREF1305_RS17955.
- ATP + Coenzyme A + o-Succinylbenzoate → AMP + Diphosphate + O-Succinylbenzoyl-CoA in the cytoplasm. o-succinylbenzoate-CoA ligase (EC 6.2.1.26), encoded by HMPREF1305_RS17950.
- proton + O-Succinylbenzoyl-CoA → 1,4-Dihydroxy-2-naphthoyl-CoA + Water in the cytoplasm. 1,4-dihydroxy-2-naphthoyl-CoA synthase, encoded by HMPREF1305_RS17960.
- O-Succinylbenzoyl-CoA → Coenzyme A + 1,4-Dihydroxy-2-naphthoate in the cytoplasm. naphthoate synthase (EC 4.1.3.36), encoded by HMPREF1305_RS17960.
- 1,4-Dihydroxy-2-naphthoate + proton + all-trans-Octaprenyl diphosphate → 2-Demethylmenaquinol 8 + Carbon dioxide + Diphosphate in the cytoplasm. 1,4-dihydroxy-2-naphthoate octaprenyltransferase (EC 2.5.1.74), no gene assigned.
- 2-Demethylmenaquinol 8 + S-Adenosyl-L-methionine → S-Adenosyl-L-homocysteine + proton + Menaquinol 8 in the cytoplasm. S-adenosylmethione:2-demthylmenaquinole methyltransferase (menaquinone 8) (EC 2.1.1.163), no gene assigned.

Subsystem: Ubiquinone and other terpenoid-quinone biosynthesis